CLasIshi_M15 (cristalzucsd/Liberibacter): Cell Envelope Biosynthesis
Organism: an organism or community that the file does not name
12 reactions and 4 genes.

1. Enoyl-[acyl-carrier-protein] reductase (NADH) (n-C12:0) (EAR120x), EC 2.3.1.-
   H+ + Trans-Dodec-2-enoyl-[acyl-carrier protein] + NADH => NAD+ + Dodecanoyl-ACP (n-C12:0ACP)  (unknownCompartment1)
   Genes: VBICanLib130745_0379 or VBICanLib130745_1123

2. Enoyl-[acyl-carrier-protein] reductase (NADH) (n-C14:0) (EAR140x), EC 2.3.1.-
   H+ + Trans-Tetradec-2-enoyl-[acyl-carrier protein] + NADH => NAD+ + Myristoyl-ACP (n-C14:0ACP)  (unknownCompartment1)
   Genes: VBICanLib130745_0379 or VBICanLib130745_1123

3. Enoyl-[acyl-carrier-protein] reductase (NADH) (n-C14:1) (EAR141x), EC 1.3.1.9
   H+ + Trans-3-cis-7-myristoleoyl-[acyl-carrier protein] + NADH => NAD+ + Cis-tetradec-7-enoyl-[acyl-carrier protein] (n-C14:1)  (unknownCompartment1)
   Genes: VBICanLib130745_0379 or VBICanLib130745_1123

4. Enoyl-[acyl-carrier-protein] reductase (NADH) (n-C16:0) (EAR160x), EC 1.3.1.9
   H+ + Trans-Hexadec-2-enoyl-[acyl-carrier protein] + NADH => NAD+ + Palmitoyl-ACP (n-C16:0ACP)  (unknownCompartment1)
   Genes: VBICanLib130745_0379 or VBICanLib130745_1123

5. Enoyl-[acyl-carrier-protein] reductase (NADH) (n-C16:1) (EAR161x), EC 1.3.1.9
   H+ + Trans-3-cis-9-palmitoleoyl-[acyl-carrier protein] + NADH => NAD+ + Cis-hexadec-9-enoyl-[acyl-carrier protein] (n-C16:1)  (unknownCompartment1)
   Genes: VBICanLib130745_0379 or VBICanLib130745_1123

6. Enoyl-[acyl-carrier-protein] reductase (NADH) (n-C18:1) (EAR181x), EC 1.3.1.9
   H+ + Trans-3-cis-11-vacceoyl-[acyl-carrier protein] + NADH => NAD+ + Cis-octadec-11-enoyl-[acyl-carrier protein] (n-C18:1)  (unknownCompartment1)
   Genes: VBICanLib130745_0379 or VBICanLib130745_1123

7. Enoyl-[acyl-carrier-protein] reductase (NADH) (n-C4:0) (EAR40x), EC 2.3.1.-
   H+ + But-2-enoyl-[acyl-carrier protein] + NADH => NAD+ + Butyryl-ACP (n-C4:0ACP)  (unknownCompartment1)
   Genes: VBICanLib130745_0379 or VBICanLib130745_1123

8. Enoyl-[acyl-carrier-protein] reductase (NADH) (n-C6:0) (EAR60x), EC 2.3.1.-
   H+ + Trans-Hex-2-enoyl-[acyl-carrier protein] + NADH => NAD+ + Hexanoyl-ACP (n-C6:0ACP)  (unknownCompartment1)
   Genes: VBICanLib130745_0379 or VBICanLib130745_1123

9. Enoyl-[acyl-carrier-protein] reductase (NADH) (n-C8:0) (EAR80x), EC 2.3.1.-
   H+ + Trans-Oct-2-enoyl-[acyl-carrier protein] + NADH => NAD+ + Octanoyl-ACP (n-C8:0ACP)  (unknownCompartment1)
   Genes: VBICanLib130745_0379 or VBICanLib130745_1123

10. Glucose-1-phosphate thymidylyltransferase (G1PTT), EC 2.7.7.24
   H+ + DTTP + D-Glucose 1-phosphate => Diphosphate + DTDPglucose  (unknownCompartment1)
   Genes: VBICanLib130745_0297

11. DTDPglucose 4,6-dehydratase (TDPGDH), EC 4.2.1.46
   DTDPglucose => H2O + DTDP-4-dehydro-6-deoxy-D-glucose  (unknownCompartment1)
   Genes: VBICanLib130745_0297

12. DTDP-4-dehydrorhamnose 3,5-epimerase (TDPDRE), EC 5.1.3.13
   DTDP-4-dehydro-6-deoxy-D-glucose => DTDP-4-dehydro-6-deoxy-L-mannose  (unknownCompartment1)
   Genes: VBICanLib130745_0852